A KEGG organism pathway
Organism: Salmonella enterica subsp. enterica serovar Enteritidis P125109 (Prokaryotes > Bacteria > Enterobacteria > Salmonella)
The steps and any description are KEGG's general ones. This genome's genes are matched to them by orthology.

## Reactions
- Benzoyl phosphate => Benzoate. Benzoyl phosphate + H2O <=> Benzoate + Orthophosphate (R01421, EC 3.6.1.7). Catalysed by acylphosphatase: yccX (SEN0948).
- Phenol => 4-Hydroxybenzoate. 4-Hydroxybenzoate <=> Phenol + CO2 (R01238, EC 4.1.1.61). Catalysed by vanillate/4-hydroxybenzoate decarboxylase subunit C: SEN2761; flavin prenyltransferase: ubiX (SEN2338), SEN2760; vanillate/4-hydroxybenzoate decarboxylase subunit D: SEN2762.
- 3-Hydroxy-5-oxohexanoate => 3-Hydroxy-5-oxohexanoyl-CoA. 3-Hydroxy-5-oxohexanoate + Acetyl-CoA <=> 3-Hydroxy-5-oxohexanoyl-CoA + Acetate (R07832, EC 2.8.3.8). Catalysed by acetate CoA-transferase: ydiF (SEN1687).

The pathway described above: Aminobenzoate degradation - Salmonella enterica subsp. enterica serovar Enteritidis P125109
KEGG pathway set00627
Class: Metabolism > Xenobiotics biodegradation and metabolism
